Organism: Homo sapiens
Category: Metabolite Pathway / Metabolic

## Reactions
1. NADH + Dihydroxyacetone phosphate + Hydrogen Ion => NAD + Glycerol 3-phosphate; catalysed by Glycerol-3-phosphate dehydrogenase [NAD(+)], cytoplasmic (GPD1)
2. gamma-Linolenoyl-CoA + Glycerol 3-phosphate => Coenzyme A + LPA(18:3(6Z,9Z,12Z)/0:0); catalysed by Glycerol-3-phosphate acyltransferase 1, mitochondrial (GPAM)
3. Dihomo-gamma-Linolenoyl-CoA + LPA(18:3(6Z,9Z,12Z)/0:0) => Coenzyme A + PA(18:3(6Z,9Z,12Z)/20:3(8Z,11Z,14Z)); catalysed by 1-acyl-sn-glycerol-3-phosphate acyltransferase alpha (AGPAT1)
4. PA(18:3(6Z,9Z,12Z)/20:3(8Z,11Z,14Z)) + Water => DG(18:3(6Z,9Z,12Z)/20:3(8Z,11Z,14Z)/0:0) + Phosphate; catalysed by Phosphatidate phosphatase LPIN1 (LPIN1)
5. DG(18:3(6Z,9Z,12Z)/20:3(8Z,11Z,14Z)/0:0) + Eicosatetraenoyl-CoA => Coenzyme A + TG(18:3(6Z,9Z,12Z)/20:3(8Z,11Z,14Z)/20:4(8Z,11Z,14Z,17Z)); catalysed by Diacylglycerol O-acyltransferase 1 (DGAT1)

## Linked pathways
Glycolysis via Dihydroxyacetone phosphate

## Proteins
Glycerol-3-phosphate acyltransferase 1, mitochondrial (GPAM, Q9HCL2); Glycerol-3-phosphate dehydrogenase [NAD(+)], cytoplasmic (GPD1, P21695); 1-acyl-sn-glycerol-3-phosphate acyltransferase alpha (AGPAT1, Q99943); Diacylglycerol O-acyltransferase 1 (DGAT1, O75907); Phosphatidate phosphatase LPIN1 (LPIN1, Q14693)

## Metabolites
Coenzyme A; DG(18:3(6Z,9Z,12Z)/20:3(8Z,11Z,14Z)/0:0); Dihomo-gamma-Linolenoyl-CoA; Dihydroxyacetone phosphate; Eicosatetraenoyl-CoA; Glycerol 3-phosphate; Hydrogen Ion; LPA(18:3(6Z,9Z,12Z)/0:0); NAD; NADH; PA(18:3(6Z,9Z,12Z)/20:3(8Z,11Z,14Z)); Phosphate; TG(18:3(6Z,9Z,12Z)/20:3(8Z,11Z,14Z)/20:4(8Z,11Z,14Z,17Z)); Water; gamma-Linolenoyl-CoA

## Description
A triglyceride (TG, triacylglycerol, TAG, or triacylglyceride) is an ester derived from glycerol and three fatty acids. Triglycerides are the main constituents of body fat in humans and other animals, as well as vegetable fat. They are also present in the blood to enable the bidirectional transference of adipose fat and blood glucose from the liver, and are a major component of human skin oils. (Wikipedia) De novo biosynthesis of triglycerides is also known as the phosphatidic acid pathway, and it is mainly associated with the liver and adipose tissue. All membrane-localized enzymes are coloured dark green in the image. First, dihydroxyacetone phosphate (or glycerone phosphate) from glycolysis is used by the cytosolic enzyme glycerol-3-phosphate dehydrogenase [NAD(+)] to synthesize sn-glycerol 3-phosphate. Second, the mitochondrial outer membrane enzyme glycerol-3-phosphate acyltransferase esterifies an acyl-group to the sn-1 position of sn-glycerol 3-phosphate to form 1-acyl-sn-glycerol 3-phosphate (lysophosphatidic acid or LPA). The next three steps are localized to the endoplasmic reticulum membrane. The enzyme 1-acyl-sn-glycerol-3-phosphate acyltransferase converts LPA into phosphatidic acid (1,2-diacyl-sn-glycerol 3-phosphate) by esterifying an acyl-group to the sn-2 position of the glycerol backbone. Next, magnesium-dependent phosphatidate phosphatase catalyzes the conversion of phosphatidic acid into diacylglycerol. Last, the enzyme diacylglycerol O-acyltransferase synthesizes triacylglycerol from diacylglycerol and a fatty acyl-CoA.

## References
PMID 18238778, PMID 21873652, PMID 16214399, PMID 8944226, PMID 24549054, PMID 7772607, PMID 14702039, PMID 17974005

Pathway: De Novo Triacylglycerol Biosynthesis TG(18:3(6Z,9Z,12Z)/20:3(8Z,11Z,14Z)/20:4(8Z,11Z,14Z,17Z)) (SMP0033348, PW034250)